Pathway: Ribosome - Sphingobacterium sp. 21
KEGG pathway shg03010
Organism: Sphingobacterium sp. 21 (Prokaryotes > Bacteria > Bacteroidota > Sphingobacterium)
Derived from the reference map by orthology, which does not show that the pathway is active here.
Class: Genetic Information Processing > Translation

Genes:
* Sph21_R0009: 16S ribosomal RNA [K01977]
* Sph21_R0015: 16S ribosomal RNA [K01977]
* Sph21_R0034: 16S ribosomal RNA [K01977]
* Sph21_R0068: 16S ribosomal RNA [K01977]
* Sph21_R0007: 23S ribosomal RNA [K01980]
* Sph21_R0013: 23S ribosomal RNA [K01980]
* Sph21_R0037: 23S ribosomal RNA [K01980]
* Sph21_R0065: 23S ribosomal RNA [K01980]
* Sph21_R0006: 5S ribosomal RNA [K01985]
* Sph21_R0012: 5S ribosomal RNA [K01985]
* Sph21_R0038: 5S ribosomal RNA [K01985]
* Sph21_R0064: 5S ribosomal RNA [K01985]
* Sph21_3134: RNA binding S1 domain protein [K02945]
* Sph21_1445: ribosomal protein S2 [K02967]
* Sph21_1720: ribosomal protein S3 [K02982]
* Sph21_1741: ribosomal protein S4 [K02986]
* Sph21_1732: ribosomal protein S5 [K02988]
* Sph21_2352: 30S ribosomal protein S6 [K02990]
* Sph21_3980: ribosomal protein S7 [K02992]
* Sph21_1729: ribosomal protein S8 [K02994]
* Sph21_1446: ribosomal protein S9 [K02996]
* Sph21_3978: 30S ribosomal protein S10 [K02946]
* Sph21_1740: 30S ribosomal protein S11 [K02948]
* Sph21_3981: ribosomal protein S12 [K02950]
* Sph21_1739: 30S ribosomal protein S13 [K02952]
* Sph21_1728: 30S ribosomal protein S14 [K02954]
* Sph21_3076: ribosomal protein S15 [K02956]
* Sph21_1325: 30S ribosomal protein S16 [K02959]
* Sph21_1724: 30S ribosomal protein S17 [K02961]
* Sph21_2351: 30S ribosomal protein S18 [K02963]
* Sph21_1718: ribosomal protein S19 [K02965]
* Sph21_3959: 30S ribosomal protein S20 [K02968]
* Sph21_2394: 30S ribosomal protein S21 [K02970]
* Sph21_2458: hypothetical protein [K19033]
* Sph21_2403: ribosomal protein L1 [K02863]
* Sph21_1717: ribosomal protein L2 [K02886]
* Sph21_1714: 50S ribosomal protein L3 [K02906]
* Sph21_1715: ribosomal protein L4/L1e [K02926]
* Sph21_1727: ribosomal protein L5 [K02931]
* Sph21_1730: ribosomal protein L6 [K02933]
* Sph21_2350: 50S ribosomal protein L9 [K02939]
* Sph21_2404: 50S ribosomal protein L10 [K02864]
* Sph21_2402: ribosomal protein L11 [K02867]
* Sph21_2405: 50S ribosomal protein L7/L12 [K02935]
* Sph21_1447: ribosomal protein L13 [K02871]
* Sph21_1725: ribosomal protein L14 [K02874]
* Sph21_1734: ribosomal protein L15 [K02876]
* Sph21_1721: 50S ribosomal protein L16 [K02878]
* Sph21_1743: 50S ribosomal protein L17 [K02879]
* Sph21_1731: ribosomal protein L18 [K02881]
* Sph21_1328: 50S ribosomal protein L19 [K02884]
* Sph21_2966: 50S ribosomal protein L20 [K02887]
* Sph21_3305: 50S ribosomal protein L21 [K02888]
* Sph21_1719: ribosomal protein L22 [K02890]
* Sph21_1716: Ribosomal protein L25/L23 [K02892]
* Sph21_1726: ribosomal protein L24 [K02895]
* Sph21_5155: 50S ribosomal protein L25 [K02897]
* Sph21_3306: 50S ribosomal protein L27 [K02899]
* Sph21_5182: 50S ribosomal protein L28 [K02902]
* Sph21_1723: ribosomal protein L29 [K02904]
* Sph21_1733: ribosomal protein L30 [K02907]
* Sph21_3043: 50S ribosomal protein L31 type
* Sph21_0009: 50S ribosomal protein L32 [K02911]
* Sph21_5183: 50S ribosomal protein L33 [K02913]
* Sph21_0328: 50S ribosomal protein L34 [K02914]
* Sph21_2965: 50S ribosomal protein L35 [K02916]
* Sph21_1738: 50S ribosomal protein L36 [K02919]
